Thiamine metabolism - Escherichia coli O145:H28 RM13514 (EHEC)
KEGG pathway ecoo00730
Organism: Escherichia coli O145:H28 RM13514 (EHEC) (Prokaryotes > Bacteria > Enterobacteria > Escherichia)
Projected from a reference pathway through KEGG orthologs, so not all of it need apply to this organism.
Class: Metabolism > Metabolism of cofactors and vitamins

## Thiamine biosynthesis, prokaryotes, AIR (+ DXP/tyrosine) => TMP/TPP (module M00127, complete in this genome)
1) Sulfur-carrier protein => Adenylyl-[sulfur-carrier protein]. Sulfur-carrier protein + ATP <=> Adenylyl-[sulfur-carrier protein] + Diphosphate (R07459, EC 2.7.7.73). Catalysed by sulfur carrier protein ThiS adenylyltransferase: thiF (ECRM13514_5113).
2) Adenylyl-[sulfur-carrier protein] => Thiocarboxy-[sulfur-carrier protein]. [Enzyme]-S-sulfanylcysteine + Adenylyl-[sulfur-carrier protein] + Reduced acceptor <=> AMP + Thiocarboxy-[sulfur-carrier protein] + [Enzyme]-cysteine + Acceptor (R07461, EC 2.8.1.4). Catalysed by tRNA uracil 4-sulfurtransferase: yajK (ECRM13514_0421).
3) New starting compound: L-Tyrosine => Iminoglycine. L-Tyrosine + S-Adenosyl-L-methionine + Reduced acceptor <=> Iminoglycine + 4-Cresol + 5'-Deoxyadenosine + L-Methionine + Acceptor (R10246, EC 4.1.99.19). Catalysed by 2-iminoacetate synthase: thiH (ECRM13514_5110).
4) 1-Deoxy-D-xylulose 5-phosphate + Iminoglycine + Thiocarboxy-[sulfur-carrier protein] => 2-[(2R,5Z)-2-Carboxy-4-methylthiazol-5(2H)-ylidene]ethyl phosphate. 1-Deoxy-D-xylulose 5-phosphate + Iminoglycine + Thiocarboxy-[sulfur-carrier protein] <=> 2-[(2R,5Z)-2-Carboxy-4-methylthiazol-5(2H)-ylidene]ethyl phosphate + Sulfur-carrier protein + 2 H2O (R10247, EC 2.8.1.10). Catalysed by thiazole synthase: thiG (ECRM13514_5111).
5) 2-[(2R,5Z)-2-Carboxy-4-methylthiazol-5(2H)-ylidene]ethyl phosphate => 2-(2-Carboxy-4-methylthiazol-5-yl)ethyl phosphate. Reaction R09977. No gene is listed for this step.
6) New starting compound: Aminoimidazole ribotide => 4-Amino-2-methyl-5-(phosphooxymethyl)pyrimidine. Aminoimidazole ribotide + S-Adenosyl-L-methionine <=> 4-Amino-2-methyl-5-(phosphooxymethyl)pyrimidine + 5'-Deoxyadenosine + L-Methionine + Formate + CO (R03472, EC 4.1.99.17). Catalysed by phosphomethylpyrimidine synthase: thiC (ECRM13514_5115).
7) 4-Amino-2-methyl-5-(phosphooxymethyl)pyrimidine => 4-Amino-5-hydroxymethyl-2-methylpyrimidine diphosphate. ATP + 4-Amino-2-methyl-5-(phosphooxymethyl)pyrimidine <=> ADP + 4-Amino-5-hydroxymethyl-2-methylpyrimidine diphosphate (R04509, EC 2.7.4.7). Catalysed by hydroxymethylpyrimidine/phosphomethylpyrimidine kinase: thiD (ECRM13514_2818).
8) 4-Amino-5-hydroxymethyl-2-methylpyrimidine diphosphate + 2-(2-Carboxy-4-methylthiazol-5-yl)ethyl phosphate => Thiamin monophosphate. 4-Amino-5-hydroxymethyl-2-methylpyrimidine diphosphate + 2-(2-Carboxy-4-methylthiazol-5-yl)ethyl phosphate <=> Thiamin monophosphate + Diphosphate + CO2 (R10712, EC 2.5.1.3). Catalysed by thiamine-phosphate pyrophosphorylase: thiE (ECRM13514_5114).
9) Thiamin monophosphate => Thiamin diphosphate. ATP + Thiamin monophosphate <=> ADP + Thiamin diphosphate (R00617, EC 2.7.4.16). Catalysed by thiamine-monophosphate kinase: thiL (ECRM13514_0428).

## Thiamine salvage pathway, HMP/HET => TMP (module M00899, complete in this genome)
1) 5-(2-Hydroxyethyl)-4-methylthiazole => 4-Methyl-5-(2-phosphooxyethyl)thiazole. ATP + 5-(2-Hydroxyethyl)-4-methylthiazole <=> ADP + 4-Methyl-5-(2-phosphooxyethyl)thiazole (R04448, EC 2.7.1.50). Catalysed by hydroxyethylthiazole kinase: thiM (ECRM13514_2819).
2) New starting compound: 4-Amino-5-hydroxymethyl-2-methylpyrimidine => 4-Amino-2-methyl-5-(phosphooxymethyl)pyrimidine. ATP + 4-Amino-5-hydroxymethyl-2-methylpyrimidine <=> ADP + 4-Amino-2-methyl-5-(phosphooxymethyl)pyrimidine (R03471, EC 2.7.1.49). Catalysed by hydroxymethylpyrimidine/phosphomethylpyrimidine kinase: thiD.
3) 4-Amino-2-methyl-5-(phosphooxymethyl)pyrimidine => 4-Amino-5-hydroxymethyl-2-methylpyrimidine diphosphate. Reaction R04509 (thiD), as in step 7 of module M00127.
4) 4-Amino-5-hydroxymethyl-2-methylpyrimidine diphosphate + 4-Methyl-5-(2-phosphooxyethyl)thiazole => Thiamin monophosphate. 4-Amino-5-hydroxymethyl-2-methylpyrimidine diphosphate + 4-Methyl-5-(2-phosphooxyethyl)thiazole <=> Diphosphate + Thiamin monophosphate (R03223, EC 2.5.1.3). Catalysed by thiamine-phosphate pyrophosphorylase: thiE.

## Further reactions
- Thiamin monophosphate => Thiamine. Thiamin monophosphate + H2O <=> Thiamine + Orthophosphate (R02135, EC 3.1.3.1, 3.1.3.100). Catalysed by alkaline phosphatase: phoA (ECRM13514_0465); ribosome biogenesis GTPase / thiamine phosphate phosphatase: yjeQ (ECRM13514_5425).
- Thiamin diphosphate => Thiamin monophosphate. Thiamin diphosphate + H2O <=> Thiamin monophosphate + Orthophosphate (R00615, EC 3.6.1.-). Catalysed by ribosome biogenesis GTPase / thiamine phosphate phosphatase: yjeQ.
- Thiamin diphosphate => Thiamin triphosphate. Thiamin diphosphate + ADP <=> Thiamin triphosphate + AMP (R11319, EC 2.7.4.3). Catalysed by adenylate kinase: adk (ECRM13514_0369).
- Thiamine => Thiamin monophosphate. ATP + Thiamine <=> ADP + Thiamin monophosphate (R02134, EC 2.7.1.89). Catalysed by thiamine kinase: thiK (ECRM13514_1399).
- D-Glyceraldehyde 3-phosphate + Pyruvate => 1-Deoxy-D-xylulose 5-phosphate. Pyruvate + D-Glyceraldehyde 3-phosphate <=> 1-Deoxy-D-xylulose 5-phosphate + CO2 (R05636, EC 2.2.1.7). Catalysed by 1-deoxy-D-xylulose-5-phosphate synthase: dxs (ECRM13514_0424).
- [Enzyme]-cysteine + L-Cysteine => [Enzyme]-S-sulfanylcysteine. [Enzyme]-cysteine + L-Cysteine <=> [Enzyme]-S-sulfanylcysteine + L-Alanine (R07460, EC 2.8.1.7). Catalysed by cysteine desulfurase: yfhO (ECRM13514_3362).

## Modules complete in this genome
- Thiamine biosynthesis, prokaryotes, AIR (+ DXP/tyrosine) => TMP/TPP (M00127)
- Thiamine salvage pathway, HMP/HET => TMP (M00899)
